# RNA polymerase - Patiriisocius sp. Uisw_017
KEGG pathway pati03020
Organism: Patiriisocius sp. Uisw_017 (Prokaryotes > Bacteria > Bacteroidota > Patiriisocius)
Projected from a reference pathway through KEGG orthologs, so not all of it need apply to this organism.
Only part of this genome's gene assignments is listed here.
Class: Genetic Information Processing > Transcription

Genes
  rpoB (ABXT67_10525): DNA-directed RNA polymerase subunit beta [K03043; EC 2.7.7.6]
  rpoC (ABXT67_10530): DNA-directed RNA polymerase subunit beta' [K03046; EC 2.7.7.6]
